bin29.mdl (vicru93/Community-scale-metabolic-modelling-in-AD): Fatty acid biosynthesis
Organism: an organism or community that the file does not name
39 reactions and 33 genes.
The model file names no subsystems; reactions are grouped by the subsystem or pathway that their identifiers have in BiGG, VMH, KEGG or MetaCyc, so a group may be only a fragment of its pathway.

1. (3R)-3-Hydroxybutanoyl-[acyl-carrier-protein] hydro-lyase, EC 2.3.1.85, 4.2.1.59, 4.2.1.58, 4.2.1.61, 2.3.1.86
   (R)-3-Hydroxyoctanoyl-[acyl-carrier protein] <-> H2O + (2E)-Octenoyl-[acp]  (cytosol)
   Genes: bin29.fa_assembly.RAST.CDS.927 and bin29.fa_assembly.RAST.CDS.927_mRNA

2. Octanoyl-[acyl-carrier protein]:malonyl-CoA C-acyltransferase(decarboxylating, oxoacyl- and enoyl-reducing), EC 1.3.1.9, 2.3.1.86
   NADH + H+ + (2E)-Octenoyl-[acp] -> NAD + Octanoyl-ACP  (cytosol)
   Genes: bin29.fa_assembly.RAST.CDS.2549_mRNA and bin29.fa_assembly.RAST.CDS.2549

3. fatty-acyl-ACP hydrolase, EC 3.1.2.-, 3.1.2.14
   H2O + Octanoyl-ACP -> H+ + octanoate + ACP  (cytosol)
   Genes: bin29.fa_assembly.RAST.CDS.470 and bin29.fa_assembly.RAST.CDS.470_mRNA

4. [Acyl-carrier-protein] acetyltransferase
   CoA + H+ + hexadecanoyl-acp <-> Palmitoyl-CoA + ACP  (cytosol)
   Genes: bin29.fa_assembly.RAST.CDS.1599 and bin29.fa_assembly.RAST.CDS.1599_mRNA

5. Malonyl-CoA:[acyl-carrier-protein] S-malonyltransferase, EC 2.3.1.39, 2.3.1.85, 2.3.1.86
   H+ + Malonyl-CoA + ACP <-> CoA + Malonyl-acyl-carrierprotein-  (cytosol)
   Genes: bin29.fa_assembly.RAST.CDS.1599_mRNA and bin29.fa_assembly.RAST.CDS.1601 and bin29.fa_assembly.RAST.CDS.1601_mRNA and bin29.fa_assembly.RAST.CDS.1599

6. butyryl-[acyl-carrier protein]:malonyl-[acyl-carrier-protein] C-acyltransferase (decarboxylating), EC 2.3.1.85, 2.3.1.179, 2.3.1.180, 2.3.1.86, 2.3.1.41
   Butyryl-ACP + Malonyl-acyl-carrierprotein- -> CO2 + 3-Oxohexanoyl-[acp] + ACP  (cytosol)
   Genes: (bin29.fa_assembly.RAST.CDS.1598_mRNA and bin29.fa_assembly.RAST.CDS.1598) or (bin29.fa_assembly.RAST.CDS.1602 and bin29.fa_assembly.RAST.CDS.1602_mRNA)

7. (3R)-3-Hydroxyhexanoyl-[acyl-carrier-protein]:NADP+ oxidoreductase, EC 1.1.1.100, 2.3.1.85, 2.3.1.86
   NADP + D-3-Hydroxyhexanoyl-[acp] <-> NADPH + 3-Oxohexanoyl-[acp]  (cytosol)
   Genes: bin29.fa_assembly.RAST.CDS.1600

8. acetyl-CoA:[acyl-carrier-protein] S-acetyltransferase, EC 2.3.1.85, 2.3.1.179, 2.3.1.180, 2.3.1.38, 2.3.1.86
   Acetyl-CoA + ACP <-> CoA + Acetyl-ACP  (cytosol)
   Genes: bin29.fa_assembly.RAST.CDS.1601 and bin29.fa_assembly.RAST.CDS.1601_mRNA

9. Acyl-[acyl-carrier-protein]:malonyl-[acyl-carrier-protein] C-acyltransferase (decarboxylating), EC 2.3.1.85, 2.3.1.179, 2.3.1.180, 2.3.1.86, 2.3.1.41
   Malonyl-acyl-carrierprotein- + Acetyl-ACP -> CO2 + Acetoacetyl-ACP + ACP  (cytosol)
   Genes: (bin29.fa_assembly.RAST.CDS.1598_mRNA and bin29.fa_assembly.RAST.CDS.1598) or (bin29.fa_assembly.RAST.CDS.1602 and bin29.fa_assembly.RAST.CDS.1602_mRNA)

10. (3R)-3-Hydroxybutanoyl-[acyl-carrier protein]:NADP+ oxidoreductase, EC 1.1.1.100, 2.3.1.85, 2.3.1.86
   NADP + (R)-3-Hydroxybutanoyl-[acyl-carrier protein] <-> NADPH + Acetoacetyl-ACP  (cytosol)
   Genes: bin29.fa_assembly.RAST.CDS.1600

11. hexanoyl-[acyl-carrier protein]:malonyl-[acyl-carrier-protein] C-acyltransferase (decarboxylating), EC 2.3.1.85, 2.3.1.179, 2.3.1.180, 2.3.1.86, 2.3.1.41
   H+ + Hexanoyl-ACP + Malonyl-acyl-carrierprotein- -> CO2 + 3-oxooctanoyl-acp + ACP  (cytosol)
   Genes: (bin29.fa_assembly.RAST.CDS.1598_mRNA and bin29.fa_assembly.RAST.CDS.1598) or (bin29.fa_assembly.RAST.CDS.1602 and bin29.fa_assembly.RAST.CDS.1602_mRNA)

12. (3R)-3-Hydroxyoctanoyl-[acyl-carrier-protein]:NADP+ oxidoreductase, EC 1.1.1.100, 2.3.1.85, 2.3.1.86
   NADP + (R)-3-Hydroxyoctanoyl-[acyl-carrier protein] <-> NADPH + H+ + 3-oxooctanoyl-acp  (cytosol)
   Genes: bin29.fa_assembly.RAST.CDS.1600

13. FabH, EC 2.3.1.180
   Acetyl-CoA + Malonyl-acyl-carrierprotein- -> CoA + CO2 + Acetoacetyl-ACP  (cytosol)
   Genes: bin29.fa_assembly.RAST.CDS.1598

14. Decanoyl-[acyl-carrier protein]:malonyl-[acyl-carrier-protein] C-acyltransferase (decarboxylating), EC 2.3.1.85, 2.3.1.179, 2.3.1.180, 2.3.1.86, 2.3.1.41
   Decanoyl-ACP + Malonyl-acyl-carrierprotein- -> CO2 + 3-oxododecanoyl-acp + ACP  (cytosol)
   Genes: (bin29.fa_assembly.RAST.CDS.1598_mRNA and bin29.fa_assembly.RAST.CDS.1598) or (bin29.fa_assembly.RAST.CDS.1602 and bin29.fa_assembly.RAST.CDS.1602_mRNA)

15. (3R)-3-Hydroxydodecanoyl-[acyl-carrier-protein]:NADP+ oxidoreductase, EC 1.1.1.100, 2.3.1.85, 2.3.1.86
   NADP + D-3-Hydroxydodecanoyl-[acp] <-> NADPH + 3-oxododecanoyl-acp  (cytosol)
   Genes: bin29.fa_assembly.RAST.CDS.1600

16. dodecanoyl-[acyl-carrier-protein]:malonyl-[acyl-carrier-protein] C-acyltransferase (decarboxylating), EC 2.3.1.85, 2.3.1.179, 2.3.1.180, 2.3.1.86, 2.3.1.41
   Dodecanoyl-ACP + Malonyl-acyl-carrierprotein- -> CO2 + 3-oxotetradecanoyl-acp + ACP  (cytosol)
   Genes: (bin29.fa_assembly.RAST.CDS.1598_mRNA and bin29.fa_assembly.RAST.CDS.1598) or (bin29.fa_assembly.RAST.CDS.1602 and bin29.fa_assembly.RAST.CDS.1602_mRNA)

17. (3R)-3-Hydroxytetradecanoyl-[acyl-carrier-protein]:NADP+ oxidoreductase, EC 1.1.1.100, 2.3.1.85, 2.3.1.86
   NADP + HMA <-> NADPH + 3-oxotetradecanoyl-acp  (cytosol)
   Genes: bin29.fa_assembly.RAST.CDS.1600

18. Tetradecanoyl-[acyl-carrier protein]:malonyl-[acyl-carrier-protein] C-acyltransferase (decarboxylating), EC 2.3.1.85, 2.3.1.179, 2.3.1.180, 2.3.1.86, 2.3.1.41
   Myristoyl-ACP + Malonyl-acyl-carrierprotein- -> CO2 + 3-oxohexadecanoyl-acp + ACP  (cytosol)
   Genes: (bin29.fa_assembly.RAST.CDS.1598_mRNA and bin29.fa_assembly.RAST.CDS.1598) or (bin29.fa_assembly.RAST.CDS.1602 and bin29.fa_assembly.RAST.CDS.1602_mRNA)

19. (3R)-3-Hydroxypalmitoyl-[acyl-carrier-protein]:NADP+ oxidoreductase, EC 1.1.1.100, 2.3.1.85, 2.3.1.86
   NADP + R-3-hydroxypalmitoyl-acyl-carrierprotein- <-> NADPH + 3-oxohexadecanoyl-acp  (cytosol)
   Genes: bin29.fa_assembly.RAST.CDS.1600

20. Octanoyl-[acyl-carrier protein]:malonyl-[acyl-carrier-protein] C-acyltransferase (decarboxylating), EC 2.3.1.85, 2.3.1.179, 2.3.1.180, 2.3.1.86, 2.3.1.41
   Octanoyl-ACP + Malonyl-acyl-carrierprotein- -> CO2 + 3-oxodecanoyl-acp + ACP  (cytosol)
   Genes: (bin29.fa_assembly.RAST.CDS.1598_mRNA and bin29.fa_assembly.RAST.CDS.1598) or (bin29.fa_assembly.RAST.CDS.1602 and bin29.fa_assembly.RAST.CDS.1602_mRNA)

21. (3R)-3-Hydroxydecanoyl-[acyl-carrier-protein]:NADP+ oxidoreductase, EC 1.1.1.100, 2.3.1.85, 2.3.1.86
   NADP + (R)-3-Hydroxydecanoyl-[acyl-carrier protein] <-> NADPH + H+ + 3-oxodecanoyl-acp  (cytosol)
   Genes: bin29.fa_assembly.RAST.CDS.1600

22. biotin-carboxyl-carrier-protein:carbon-dioxide ligase (ADP-forming), EC 6.3.4.14
   ATP + H2CO3 + Holo-[carboxylase] -> ADP + Phosphate + H+ + Carboxybiotin-carboxyl-carrier protein  (cytosol)
   Genes: bin29.fa_assembly.RAST.CDS.1350

23. (3R)-3-Hydroxybutanoyl-[acyl-carrier-protein] hydro-lyase, EC 4.2.1.58
   (R)-3-Hydroxybutanoyl-[acyl-carrier protein] <-> H2O + But-2-enoyl-[acyl-carrier protein]  (cytosol)
   Genes: bin29.fa_assembly.RAST.CDS.927 and bin29.fa_assembly.RAST.CDS.927_mRNA

24. Butyryl-[acyl-carrier protein]:malonyl-CoA C-acyltransferase(decarboxylating, oxoacyl- and enoyl-reducing), EC 1.3.1.9, 2.3.1.86
   NADH + 2 H+ + But-2-enoyl-[acyl-carrier protein] -> NAD + Butyryl-ACP  (cytosol)
   Genes: bin29.fa_assembly.RAST.CDS.2549_mRNA and bin29.fa_assembly.RAST.CDS.2549

25. (3R)-3-Hydroxypalmitoyl-[acyl-carrier-protein] hydro-lyase, EC 2.3.1.85, 4.2.1.61, 4.2.1.59, 2.3.1.86
   HMA <-> H2O + (2E)-Tetradecenoyl-[acp]  (cytosol)
   Genes: bin29.fa_assembly.RAST.CDS.927 and bin29.fa_assembly.RAST.CDS.927_mRNA

26. Tetradecanoyl-[acyl-carrier protein]:malonyl-CoA C-acyltransferase(decarboxylating, oxoacyl- and enoyl-reducing), EC 1.3.1.9, 2.3.1.86
   NADH + 2 H+ + (2E)-Tetradecenoyl-[acp] -> NAD + Myristoyl-ACP  (cytosol)
   Genes: bin29.fa_assembly.RAST.CDS.2549_mRNA and bin29.fa_assembly.RAST.CDS.2549

27. (3R)-3-Hydroxybutanoyl-[acyl-carrier-protein] hydro-lyase, EC 2.3.1.85, 4.2.1.58, 4.2.1.59, 2.3.1.86
   D-3-Hydroxyhexanoyl-[acp] <-> H2O + (2E)-Hexenoyl-[acp]  (cytosol)
   Genes: bin29.fa_assembly.RAST.CDS.927 and bin29.fa_assembly.RAST.CDS.927_mRNA

28. Hexanoyl-[acyl-carrier protein]:malonyl-CoA C-acyltransferase(decarboxylating, oxoacyl- and enoyl-reducing), EC 1.3.1.9, 2.3.1.86
   NADH + H+ + (2E)-Hexenoyl-[acp] -> NAD + Hexanoyl-ACP  (cytosol)
   Genes: bin29.fa_assembly.RAST.CDS.2549_mRNA and bin29.fa_assembly.RAST.CDS.2549

29. (3R)-3-Hydroxybutanoyl-[acyl-carrier-protein] hydro-lyase, EC 4.2.1.60, 2.3.1.85, 4.2.1.59, 4.2.1.58, 4.2.1.61, 2.3.1.86
   D-3-Hydroxydodecanoyl-[acp] <-> H2O + (2E)-Dodecenoyl-[acp]  (cytosol)
   Genes: bin29.fa_assembly.RAST.CDS.927 and bin29.fa_assembly.RAST.CDS.927_mRNA

30. Dodecanoyl-[acyl-carrier protein]:malonyl-CoA C-acyltransferase(decarboxylating, oxoacyl- and enoyl-reducing), EC 1.3.1.9, 2.3.1.86
   NADH + 2 H+ + (2E)-Dodecenoyl-[acp] -> NAD + Dodecanoyl-ACP  (cytosol)
   Genes: bin29.fa_assembly.RAST.CDS.2549_mRNA and bin29.fa_assembly.RAST.CDS.2549

31. Dodecanoyl-[acyl-carrier-protein] hydrolase, EC 3.1.2.21, 3.1.2.14
   H2O + Dodecanoyl-ACP -> H+ + ddca + ACP  (cytosol)
   Genes: bin29.fa_assembly.RAST.CDS.470 and bin29.fa_assembly.RAST.CDS.470_mRNA

32. Acetyl-CoA:carbon-dioxide ligase (ADP-forming), EC 6.4.1.2
   ATP + Acetyl-CoA + H2CO3 -> ADP + Phosphate + H+ + Malonyl-CoA  (cytosol)
   Genes: bin29.fa_assembly.RAST.CDS.1566 or (bin29.fa_assembly.RAST.CDS.471 and bin29.fa_assembly.RAST.CDS.1564) or (bin29.fa_assembly.RAST.CDS.471 and bin29.fa_assembly.RAST.CDS.1564)

33. (3R)-3-Hydroxypalmitoyl-[acyl-carrier-protein] hydro-lyase, EC 2.3.1.85, 4.2.1.61, 2.3.1.86
   R-3-hydroxypalmitoyl-acyl-carrierprotein- <-> H2O + (2E)-Hexadecenoyl-[acp]  (cytosol)
   Genes: bin29.fa_assembly.RAST.CDS.927 and bin29.fa_assembly.RAST.CDS.927_mRNA

34. Hexadecanoyl-[acyl-carrier protein]:malonyl-CoA C-acyltransferase(decarboxylating, oxoacyl- and enoyl-reducing), EC 1.3.1.9, 2.3.1.86
   NADH + H+ + (2E)-Hexadecenoyl-[acp] -> NAD + hexadecanoyl-acp  (cytosol)
   Genes: bin29.fa_assembly.RAST.CDS.2549_mRNA and bin29.fa_assembly.RAST.CDS.2549

35. Oleoyl-[acyl-carrier-protein] hydrolase, EC 2.3.1.85, 3.1.2.14
   H2O + hexadecanoyl-acp -> Palmitate + ACP  (cytosol)
   Genes: bin29.fa_assembly.RAST.CDS.470 and bin29.fa_assembly.RAST.CDS.470_mRNA

36. Palmitate:CoA ligase (AMP-forming), EC 6.2.1.3
   ATP + CoA + Palmitate -> PPi + AMP + H+ + Palmitoyl-CoA  (cytosol)
   Genes: bin29.fa_assembly.RAST.CDS.2404_mRNA and bin29.fa_assembly.RAST.CDS.1812_mRNA and bin29.fa_assembly.RAST.CDS.614 and bin29.fa_assembly.RAST.CDS.294 and bin29.fa_assembly.RAST.CDS.1903_mRNA and bin29.fa_assembly.RAST.CDS.294_mRNA and bin29.fa_assembly.RAST.CDS.1903 and bin29.fa_assembly.RAST.CDS.3124 and bin29.fa_assembly.RAST.CDS.614_mRNA and bin29.fa_assembly.RAST.CDS.3124_mRNA and bin29.fa_assembly.RAST.CDS.2404 and bin29.fa_assembly.RAST.CDS.655 and bin29.fa_assembly.RAST.CDS.655_mRNA and bin29.fa_assembly.RAST.CDS.1812

37. (3R)-3-Hydroxybutanoyl-[acyl-carrier-protein] hydro-lyase, EC 4.2.1.60, 2.3.1.85, 4.2.1.58, 4.2.1.61, 2.3.1.86
   (R)-3-Hydroxydecanoyl-[acyl-carrier protein] <-> H2O + H+ + (2E)-Decenoyl-[acp]  (cytosol)
   Genes: bin29.fa_assembly.RAST.CDS.927 and bin29.fa_assembly.RAST.CDS.927_mRNA

38. Decanoyl-[acyl-carrier protein]:malonyl-CoA C-acyltransferase(decarboxylating, oxoacyl- and enoyl-reducing), EC 1.3.1.9, 2.3.1.86
   NADH + 2 H+ + (2E)-Decenoyl-[acp] -> NAD + Decanoyl-ACP  (cytosol)
   Genes: bin29.fa_assembly.RAST.CDS.2549_mRNA and bin29.fa_assembly.RAST.CDS.2549

39. fatty-acyl-ACP hydrolase, EC 3.1.2.-, 3.1.2.14
   H2O + Decanoyl-ACP -> H+ + Decanoate + ACP  (cytosol)
   Genes: bin29.fa_assembly.RAST.CDS.470 and bin29.fa_assembly.RAST.CDS.470_mRNA